One subsystem of AGORA2 Escherichia coli PA10, a genome-scale metabolic model of Escherichia coli PA10, version 2.01: 8 reactions and 9 genes.

1. Galactitol-1-phosphate dehydrogenase, EC 1.1.1.251
   Galactitol 1-phosphate + NAD+ ⇌ H+ + NADH + D-Tagatose 6-phosphate  (cytosol)
   Genes: ECPA10_RS15825

2. b-galactosidase, EC 3.2.1.23
   H2O + Lactose → D-Galactose + D-glucose  (cytosol)
   Genes: ECPA10_RS02745

3. Galactokinase, EC 2.7.1.6
   ATP + D-Galactose → ADP + D-galactopyranose 1-phosphate + H+  (cytosol)
   Genes: ECPA10_RS04860

4. Galactose-1-Phosphate Uridylyltransferase, EC 2.7.7.10, 2.7.7.64
   D-galactopyranose 1-phosphate + H+ + UTP ⇌ Diphosphate + UDP-D-galactose(2-)  (cytosol)
   Genes: ECPA10_RS04865

5. UDPglucose 4-Epimerase, EC 5.1.3.2
   UDPglucose ⇌ UDP-D-galactose(2-)  (cytosol)
   Genes: ECPA10_RS15595 or ECPA10_RS04870

6. UDPglucose-Hexose-1-Phosphate Uridylyltransferase, EC 2.7.7.12
   D-galactopyranose 1-phosphate + UDPglucose ⇌ D-Glucose 1-phosphate + UDP-D-galactose(2-)  (cytosol)

7. UTP-Glucose-1-Phosphate Uridylyltransferase, EC 2.7.7.9
   D-Glucose 1-phosphate + H+ + UTP ⇌ Diphosphate + UDPglucose  (cytosol)
   Genes: ECPA10_RS09555 or ECPA10_RS15590

8. Tagatose-bisphosphate aldolase, EC 4.1.2.40
   D-Tagatose 1,6-biphosphate ⇌ Dihydroxyacetone phosphate + Glyceraldehyde 3-phosphate  (cytosol)
   Genes: ECPA10_RS22555

Subsystem: Galactose metabolism